Path2Models BMID000000141868: Arginine and proline metabolism
Organism: Microlunatus phosphovorus (strain ATCC 700054 / DSM 10555 / JCM 9379 / NBRC 101784 / NCIMB 13414 / VKM Ac-1990 / NM-1)
57 reactions and 97 genes.
The model assigns no subsystems; reactions are grouped by the KEGG pathway of their KEGG reaction, so a group may be only a fragment of its pathway. Arrows are two-way because the pipeline did not curate directions.

1. L-Glutamate:ammonia ligase (ADP-forming), EC 6.3.1.2
   H(+) + L-glutamine zwitterion + ADP + phosphate ⇌ NH4(+) + ATP + L-glutamate  (intracellular)
   Genes: MLP_18440 or MLP_42440 or MLP_42620 or MetaCyc_GHBY_1859_MONOMER or MetaCyc_GHBY_4271_MONOMER or MetaCyc_GHBY_4289_MONOMER

2. L-glutamate:NAD+ oxidoreductase (deaminating), EC 1.4.1.2, 1.4.1.3, 1.4.1.4
   H2O + NAD(+) + L-glutamate ⇌ H(+) + NADH(2-) + NH4(+) + 2-oxoglutarate  (intracellular)
   Genes: MLP_32280 or MLP_32750 or MLP_19820 or MLP_19830 or MLP_29110 or MLP_29120 or MetaCyc_GHBY_3249_MONOMER

3. L-Glutamate:NADP+ oxidoreductase (deaminating), EC 1.4.1.13, 1.4.1.2, 1.4.1.3, 1.4.1.4
   H2O + NADP(+) + L-glutamate ⇌ H(+) + NH4(+) + 2-oxoglutarate + NADPH  (intracellular)
   Genes: MLP_32750 or MLP_19820 or MLP_19830 or MLP_29110 or MLP_29120 or MLP_32280 or MetaCyc_GHBY_2933_MONOMER or MetaCyc_GHBY_2934_MONOMER or MetaCyc_GHBY_3296_MONOMER

4. N2-Acetyl-L-ornithine:2-oxoglutarate aminotransferase, EC 2.6.1.11
   2-oxoglutarate + N(2)-acetyl-L-ornithine zwitterion ⇌ 2-acetamido-5-oxopentanoate + L-glutamate  (intracellular)
   Genes: MLP_17240 or MetaCyc_GHBY_1737_MONOMER

5. N-acetyl-L-glutamate-5-semialdehyde:NADP+ 5-oxidoreductase (phosphrylating), EC 1.2.1.38
   H(+) + N-acetyl-L-gamma-glutamyl phosphate(3-) + NADPH ⇌ 2-acetamido-5-oxopentanoate + NADP(+) + phosphate  (intracellular)
   Genes: MLP_17200 or MetaCyc_GHBY_1733_MONOMER

6. (S)-1-pyrroline-5-carboxylate:NADP+ oxidoreductase, EC 1.5.1.12
   2 H2O + (S)-1-pyrroline-5-carboxylate + NADP(+) ⇌ H(+) + NADPH + L-glutamate  (intracellular)
   Genes: MLP_40810 or MLP_50700 or MetaCyc_GHBY_2021_MONOMER or MetaCyc_GHBY_2022_MONOMER or MetaCyc_GHBY_4108_MONOMER or MetaCyc_GHBY_5099_MONOMER

7. (S)-1-pyrroline-5-carboxylate:NAD+ oxidoreductase, EC 1.5.1.-, 1.5.1.12
   2 H2O + (S)-1-pyrroline-5-carboxylate + NAD(+) ⇌ H(+) + NADH(2-) + L-glutamate  (intracellular)
   Genes: MLP_40810 or MLP_50700

8. acetyl-CoA:L-glutamate N-acetyltransferase, EC 2.1.4.1, 2.3.1.1
   H(+) + CoA + N-acetyl-L-glutamate(2-) ⇌ acetyl-CoA(4-) + L-glutamate  (intracellular)
   Genes: MLP_17220 or MetaCyc_GHBY_1735_MONOMER

9. N2-Acetyl-L-ornithine:L-glutamate N-acetyltransferase, EC 2.3.1.35
   L-ornithinium(1+) + N-acetyl-L-glutamate(2-) ⇌ N(2)-acetyl-L-ornithine zwitterion + L-glutamate  (intracellular)
   Genes: MLP_17220 or MLP_26250 or MetaCyc_GHBY_1735_MONOMER

10. N2-Acetyl-L-ornithine amidohydrolase, EC 3.5.1.14, 3.5.1.16
   H2O + N(2)-acetyl-L-ornithine zwitterion ⇌ L-ornithinium(1+) + acetate  (intracellular)
   Genes: MLP_26250 or MLP_17220 or MetaCyc_GHBY_2647_MONOMER

11. Carbamoyl-phosphate:L-ornithine carbamoyltransferase, EC 2.1.3.3
   H(+) + L-citrulline zwitterion + phosphate ⇌ L-ornithinium(1+) + carbamoyl phosphate(2-)  (intracellular)
   Genes: MLP_17250 or MetaCyc_GHBY_1738_MONOMER

12. L-Arginine amidinohydrolase, EC 3.5.3.1
   H2O + L-argininium(1+) ⇌ L-ornithinium(1+) + urea  (intracellular)
   Genes: MLP_07840

13. L-Ornithine:2-oxo-acid aminotransferase, EC 2.6.1.13
   L-ornithinium(1+) + 2-oxoglutarate ⇌ L-glutamic 5-semialdehyde zwitterion + L-glutamate  (intracellular)
   Genes: MLP_42190

14. L-Glutamate 5-semialdehyde:NAD+ oxidoreductase, EC 1.5.1.12
   H2O + L-glutamic 5-semialdehyde zwitterion + NAD(+) ⇌ 2 H(+) + NADH(2-) + L-glutamate  (intracellular)
   Genes: MLP_40810 or MLP_50700

15. L-erythro-4-hydroxyglutamate:2-oxoglutarate aminotransferase, EC 2.6.1.1, 2.6.1.23
   2-oxoglutarate + 4-hydroxy-L-glutamate(1-) ⇌ L-glutamate + D-4-hydroxy-2-oxoglutarate  (intracellular)
   Genes: MLP_19820 or MLP_19830

16. D-4-Hydroxy-2-oxoglutarate glyoxylate-lyase, EC 4.1.1.3, 4.1.2.14, 4.1.3.16
   pyruvate + glyoxylate ⇌ D-4-hydroxy-2-oxoglutarate  (intracellular)
   Genes: MLP_24870

17. D-Aspartate:2-oxoglutarate aminotransferase, EC 2.6.1.21
   4-hydroxy-L-glutamate(1-) + oxaloacetate ⇌ D-4-hydroxy-2-oxoglutarate + D-aspartate(1-)  (intracellular)
   Genes: MLP_19820 or MLP_19830

18. ATP:L-glutamate 5-phosphotransferase, EC 2.7.2.11
   ATP + L-glutamate ⇌ L-gamma-glutamyl phosphate(2-) + ADP  (intracellular)
   Genes: MLP_36130 or MetaCyc_GHBY_3634_MONOMER

19. L-glutamate-5-semialdehyde:NADP+ 5-oxidoreductase (phosphorylating), EC 1.2.1.41
   H(+) + L-gamma-glutamyl phosphate(2-) + NADPH ⇌ L-glutamic 5-semialdehyde zwitterion + NADP(+) + phosphate  (intracellular)
   Genes: MLP_36020 or MetaCyc_GHBY_3623_MONOMER

20. R03314
   H(+) + H2O + (S)-1-pyrroline-5-carboxylate ⇌ L-glutamic 5-semialdehyde zwitterion  (intracellular)

21. L-Proline:NADP+ 5-oxidoreductase, EC 1.5.1.2
   2 H(+) + (S)-1-pyrroline-5-carboxylate + NADPH ⇌ L-proline + NADP(+)  (intracellular)
   Genes: MLP_47510 or MLP_48140 or MLP_48200 or MLP_50720 or MetaCyc_GHBY_4840_MONOMER

22. trans-4-Hydroxy-L-proline:NADP+ 5-oxidoreductase, EC 1.5.1.12, 1.5.1.2
   H(+) + H(+) + NADPH + 1-pyrroline-3-hydroxy-5-carboxylate ⇌ NADP(+) + trans-4-hydroxy-L-proline zwitterion  (intracellular)
   Genes: MLP_47510 or MLP_48140

23. trans-4-Hydroxy-L-proline:NAD+ 5-oxidoreductase, EC 1.5.1.12, 1.5.1.2
   H(+) + H(+) + NADH(2-) + 1-pyrroline-3-hydroxy-5-carboxylate ⇌ NAD(+) + trans-4-hydroxy-L-proline zwitterion  (intracellular)
   Genes: MLP_47510 or MLP_48140

24. trans-4-Hydroxy-L-proline:(acceptor) oxidoreductase, EC 1.5.-.-, 1.5.1.12, 1.5.99.8
   H(+) + FADH2 + 1-pyrroline-3-hydroxy-5-carboxylate ⇌ trans-4-hydroxy-L-proline zwitterion + FAD  (intracellular)
   Genes: MLP_47510 or MLP_48140

25. L-Proline:NAD+ 5-oxidoreductase, EC 1.5.1.2, 1.5.99.8
   H(+) + H(+) + NADH(2-) + (S)-1-pyrroline-5-carboxylate ⇌ L-proline + NAD(+)  (intracellular)
   Genes: MLP_47510 or MLP_48140 or MLP_48200 or MLP_50720

26. L-1-Pyrroline-3-hydroxy-5-carboxylate:NAD+ oxidoreductase, EC 1.5.1.-, 1.5.1.12
   2 H2O + NAD(+) + 1-pyrroline-3-hydroxy-5-carboxylate ⇌ H(+) + NADH(2-) + 4-hydroxy-L-glutamate(1-)  (intracellular)
   Genes: MLP_40810 or MLP_50700 or MetaCyc_GHBY_2021_MONOMER or MetaCyc_GHBY_2022_MONOMER or MetaCyc_GHBY_4108_MONOMER or MetaCyc_GHBY_5099_MONOMER

27. L-1-Pyrroline-3-hydroxy-5-carboxylate:NADP+ oxidoreductase, EC 1.5.1.12
   2 H2O + NADP(+) + 1-pyrroline-3-hydroxy-5-carboxylate ⇌ H(+) + 4-hydroxy-L-glutamate(1-) + NADPH  (intracellular)
   Genes: MLP_40810 or MLP_50700

28. L-erythro-4-Hydroxyglutamate:NAD+ oxidoreductase, EC 1.5.1.12, 1.5.99.8
   H2O + L-4-hydroxyglutamate semialdehyde + NAD(+) ⇌ 2 H(+) + NADH(2-) + 4-hydroxy-L-glutamate(1-)  (intracellular)
   Genes: MLP_40810 or MLP_50700 or MLP_48200 or MLP_50720

29. R07417, EC 1.2.1.-
   H(+) + H(+) + NADH(2-) + 4-(L-gamma-glutamylamino)butanoate ⇌ gamma-glutamyl-gamma-aminobutyraldehyde + H2O + NAD(+)  (intracellular)
   Genes: MLP_24600

30. R07418, EC 1.2.1.-
   2 H(+) + 4-(L-gamma-glutamylamino)butanoate + NADPH ⇌ gamma-glutamyl-gamma-aminobutyraldehyde + H2O + NADP(+)  (intracellular)
   Genes: MLP_24600

31. 4-Aminobutyraldehyde:NAD+ oxidoreductase, EC 1.2.1.3
   H2O + 4-ammoniobutanal + NADP(+) ⇌ 2 H(+) + 4-aminobutanoate + NADPH  (intracellular)
   Genes: MLP_24170 or MLP_28950 or MLP_38330

32. 4-aminobutanal:NAD+ 1-oxidoreductase, EC 1.2.1.-, 1.2.1.19, 1.2.1.3
   H2O + 4-ammoniobutanal + NAD(+) ⇌ 2 H(+) + NADH(2-) + 4-aminobutanoate  (intracellular)
   Genes: MLP_24170 or MLP_28950 or MLP_38330 or MetaCyc_GHBY_2482_MONOMER

33. 4-Guanidinobutanoate amidinohydrolase, EC 3.5.3.7
   urea + 4-aminobutanoate ⇌ 4-guanidinobutanoic acid zwitterion + H2O  (intracellular)
   Genes: MetaCyc_GHBY_1587_MONOMER

34. 4-Guanidinobutanamide amidohydrolase, EC 3.5.1.4
   H2O + 4-guanidiniumylbutanamide(1+) ⇌ 4-guanidinobutanoic acid zwitterion + NH4(+)  (intracellular)
   Genes: MetaCyc_GHBY_879_MONOMER or MetaCyc_GHBY_886_MONOMER or MetaCyc_GHBY_2223_MONOMER or MetaCyc_GHBY_2224_MONOMER

35. Urea amidohydrolase, EC 3.5.1.5
   2 H(+) + urea + H2O ⇌ CO(2) + 2 NH4(+)  (intracellular)
   Genes: MLP_31190 or MLP_31200 or MetaCyc_GHBY_3140_MONOMER or MetaCyc_GHBY_3141_MONOMER

36. L-arginine carboxy-lyase (agmatine-forming), EC 4.1.1.19
   H(+) + L-argininium(1+) ⇌ CO(2) + agmatinium(2+)  (intracellular)
   Genes: MLP_34720 or MLP_35160 or MetaCyc_GHBY_760_MONOMER

37. Agmatine amidinohydrolase, EC 3.5.3.11
   H2O + agmatinium(2+) ⇌ urea + putrescine  (intracellular)
   Genes: MLP_15750 or MetaCyc_GHBY_1587_MONOMER

38. putrescine:2-oxoglutarate aminotransferase, EC 2.6.1.29, 2.6.1.82
   putrescine + 2-oxoglutarate ⇌ 4-ammoniobutanal + L-glutamate  (intracellular)
   Genes: MLP_04660 or MetaCyc_GHBY_468_MONOMER

39. Putrescine:oxygen oxidoreductase (deaminating), EC 1.4.3.10, 1.4.3.22, 1.4.3.6
   NH4(+) + hydrogen peroxide + 4-ammoniobutanal ⇌ putrescine + H2O + dioxygen  (intracellular)
   Genes: MetaCyc_GHBY_3532_MONOMER

40. N-Acetylputrescine:oxygen oxidoreductase(deaminating)(flavin-containing), EC 1.4.3.4
   H(+) + NH4(+) + 4-acetamidobutanal + hydrogen peroxide ⇌ H(+) + N-acetylputrescinium + H2O + dioxygen  (intracellular)
   Genes: MLP_19140

41. L-Arginine,NADPH:oxygen oxidoreductase (nitric-oxide-forming), EC 1.14.13.165, 1.14.13.39
   4 H2O + 2 L-citrulline zwitterion + 2 nitric oxide + 3 NADP(+) ⇌ H(+) + 4 dioxygen + 3 NADPH + 2 L-argininium(1+)  (intracellular)
   Genes: MLP_24040

42. 2-(Nomega-L-arginino)succinate arginine-lyase (fumarate-forming), EC 4.3.2.1
   L-argininium(1+) + fumarate(2-) ⇌ (N(omega)-L-arginino)succinate(1-)  (intracellular)
   Genes: MLP_17270 or MetaCyc_GHBY_1740_MONOMER

43. L-Citrulline:L-aspartate ligase (AMP-forming), EC 6.3.4.5
   H(+) + diphosphate(3-) + AMP + (N(omega)-L-arginino)succinate(1-) ⇌ L-citrulline zwitterion + ATP + L-aspartate(1-)  (intracellular)
   Genes: MLP_47280 or MetaCyc_GHBY_4756_MONOMER

44. L-Arginine iminohydrolase, EC 3.5.3.15, 3.5.3.6
   H2O + L-argininium(1+) ⇌ NH4(+) + L-citrulline zwitterion  (intracellular)
   Genes: MLP_24040 or MetaCyc_GHBY_2426_MONOMER

45. N-acetyl-L-citrulline amidohydrolase, EC 3.5.1.16, 3.5.1.-
   H2O + N-acetyl-L-citrullinate ⇌ L-citrulline zwitterion + acetate  (intracellular)
   Genes: MLP_26250 or MetaCyc_GHBY_2647_MONOMER

46. L-ornithine ammonia-lyase (cyclizing; L-proline-forming), EC 4.3.1.12
   L-ornithinium(1+) ⇌ L-proline + NH4(+)  (intracellular)
   Genes: MLP_02240 or MLP_35350 or MetaCyc_GHBY_226_MONOMER or MetaCyc_GHBY_3557_MONOMER

47. L-Glutamine amidohydrolase, EC 1.4.1.13, 1.4.7.1, 3.5.1.2, 3.5.1.38, 4.3.3.6, 6.3.5.4, 6.3.5.5
   H2O + L-glutamine zwitterion ⇌ NH4(+) + L-glutamate  (intracellular)
   Genes: MLP_18440 or MLP_42440 or MLP_42620 or MetaCyc_GHBY_2690_MONOMER or MetaCyc_GHBY_2660_MONOMER or MetaCyc_GHBY_2661_MONOMER or MetaCyc_GHBY_2933_MONOMER or MetaCyc_GHBY_2934_MONOMER or MetaCyc_GHBY_4910_MONOMER

48. ATP:carbamate phosphotransferase, EC 2.7.2.2
   2 H(+) + carbamoyl phosphate(2-) + ADP ⇌ CO(2) + NH4(+) + ATP  (intracellular)

49. L-Arginine:oxygen 2-oxidoreductase (decarboxylating), EC 1.13.12.1
   dioxygen + L-argininium(1+) ⇌ CO(2) + H2O + 4-guanidiniumylbutanamide(1+)  (intracellular)

50. L-proline:(acceptor) oxidoreductase, EC 1.5.99.8
   H(+) + AH2 + (S)-1-pyrroline-5-carboxylate ⇌ L-proline + an oxidized electron acceptor  (intracellular)
   Genes: MLP_48200 or MLP_50720 or MLP_47510 or MLP_48140 or MetaCyc_GHBY_4846_MONOMER or MetaCyc_GHBY_5101_MONOMER

51. R00135, EC 3.4.11.5
   H2O + a peptide ⇌ L-proline + a peptide  (intracellular)
   Genes: MLP_34130

52. proline racemase, EC 5.1.1.4
   D-proline zwitterion ⇌ L-proline  (intracellular)
   Genes: MLP_02230 or MLP_24400

53. Creatine amidinohydrolase, EC 3.5.3.3
   H2O + creatine zwitterion ⇌ urea + sarcosine  (intracellular)
   Genes: MLP_20240 or MetaCyc_GHBY_2042_MONOMER

54. N4-Acetylaminobutanal:NAD+ oxidoreductase, EC 1.2.1.3
   2 H(+) + NADH(2-) + 4-acetamidobutanoate ⇌ 4-acetamidobutanal + H2O + NAD(+)  (intracellular)
   Genes: MLP_24170 or MLP_28950 or MLP_38330 or MetaCyc_GHBY_797_MONOMER or MetaCyc_GHBY_1860_MONOMER or MetaCyc_GHBY_1994_MONOMER or MetaCyc_GHBY_2482_MONOMER or MetaCyc_GHBY_2917_MONOMER or MetaCyc_GHBY_2943_MONOMER or MetaCyc_GHBY_3858_MONOMER

55. N-succinyl-L-glutamate 5-semialdehyde:NAD+ oxidoreductase, EC 1.2.1.71
   2 H(+) + NADH(2-) + N-(3-carboxylatopropanoyl)-L-glutamate(3-) ⇌ N-succinyl-L-glutamic 5-semialdehyde(2-) + H2O + NAD(+)  (intracellular)
   Genes: MetaCyc_GHBY_797_MONOMER or MetaCyc_GHBY_1860_MONOMER or MetaCyc_GHBY_1994_MONOMER or MetaCyc_GHBY_2482_MONOMER or MetaCyc_GHBY_2917_MONOMER or MetaCyc_GHBY_2943_MONOMER or MetaCyc_GHBY_3858_MONOMER

56. ATP:N-acetyl-L-glutamate 5-phosphotransferase, EC 2.7.2.8
   ATP + N-acetyl-L-glutamate(2-) ⇌ N-acetyl-L-gamma-glutamyl phosphate(3-) + ADP  (intracellular)
   Genes: MLP_17230 or MetaCyc_GHBY_1736_MONOMER

57. Creatinine amidohydrolase, EC 3.5.2.10
   creatinine + H2O ⇌ creatine zwitterion  (intracellular)
   Genes: MLP_22970 or MetaCyc_GHBY_2315_MONOMER